minNW_allOutput (diCenzo-GC/Tn-Core): Lysine biosynthesis
Organism: an organism or community that the file does not name
8 reactions and 7 genes.
The model file names no subsystems; reactions are grouped by the subsystem or pathway that their identifiers have in BiGG, VMH, KEGG or MetaCyc, so a group may be only a fragment of its pathway.

1. Succinyl-CoA:2,3,4,5-tetrahydropyridine-2,6-dicarboxylate, EC 2.3.1.117
   H2O + Succinyl-CoA + tetrahydrodipicolinate <=> CoA + N-Succinyl-L-2-amino-6-oxopimelate  (cytosol)
   Genes: smc01732
   Note: PROTEIN_ASSOCIATION:dapD;KEGG_RID:R04365;PROTEIN_CLASS:2.3.1.117

2. N-Succinyl-L-2,6-diaminoheptanedioate:2-ocoglytarate, EC 2.6.1.17
   L-Glutamate + N-Succinyl-L-2-amino-6-oxopimelate => 2-Oxoglutarate + N-Succinyl-L-2,6-diaminopimelate  (cytosol)
   Genes: unknown gene
   Note: PROTEIN_ASSOCIATION:Unknown;KEGG_RID:R04475;PROTEIN_CLASS:2.6.1.17

3. N-Succinyl-LL-2,6-diaminoheptanedioate amidohydrolase, EC 3.5.1.18
   H2O + N-Succinyl-L-2,6-diaminopimelate <=> Succinate + LL-2,6-Diaminopimelate  (cytosol)
   Genes: smc01096
   Note: PROTEIN_ASSOCIATION:dapE;KEGG_RID:R02734;PROTEIN_CLASS:3.5.1.18

4. LL-2,6-Diaminoheptanedioate 2-epimerase, EC 5.1.1.7
   LL-2,6-Diaminopimelate <=> meso-2,6-Diaminopimelate  (cytosol)
   Genes: smc03856
   Note: PROTEIN_ASSOCIATION:dapF;KEGG_RID:R02735;PROTEIN_CLASS:5.1.1.7

5. UDP-N-acetylmuramoyl-L-alanyl-D-glutamate:meso-2,6-, EC 6.3.2.13
   ATP + meso-2,6-Diaminopimelate + UDP-N-acetylmuramoyl-L-alanyl-D-glutamate => H+ + ADP + Phosphate + UDP-N-acetylmuramoyl-L-alanyl-D-gamma-glutamyl-meso-2-6-diaminopimelate  (cytosol)
   Genes: smc01861
   Note: PROTEIN_ASSOCIATION:murE;KEGG_RID:R02788;PROTEIN_CLASS:6.3.2.13

6. UDP-N-acetylmuramoyl-L-alanyl-D-glutamyl-meso-2,6-, EC 6.3.2.10, 6.3.2.15
   ATP + UDP-N-acetylmuramoyl-L-alanyl-D-gamma-glutamyl-meso-2-6-diaminopimelate + Ala-Ala => H+ + ADP + Phosphate + UDP-N-acetylmuramoyl-L-alanyl-D-glutamyl-6-carboxy-L-lysyl-D-alanyl- D-alanine  (cytosol)
   Genes: smc01862
   Note: PROTEIN_ASSOCIATION:murF;KEGG_RID:R04617;PROTEIN_CLASS:6.3.2.10

7. meso-2,6-Diaminoheptanedioate carboxy-lyase, EC 4.1.1.20
   H+ + meso-2,6-Diaminopimelate => CO2 + L-Lysine  (cytosol)
   Genes: smc00723
   Note: PROTEIN_ASSOCIATION:lysA;KEGG_RID:R00451;PROTEIN_CLASS:4.1.1.20

8. 2,3,4,5-Tetrahydrodipicolinate:NADP+ oxidoreductase, EC 1.3.1.26
   NADP + tetrahydrodipicolinate <=> H+ + NADPH + Dihydrodipicolinate  (cytosol)
   Genes: smc02837
   Note: PROTEIN_ASSOCIATION:dapB;KEGG_RID:R04199;PROTEIN_CLASS:1.3.1.26